pro_ana (SBRG/MetPath): Glycine and Serine Metabolism
Organism: Escherichia coli str. K-12 substr. MG1655
14 reactions and 15 genes.

1. D-serine dehydrogenase
   Nicotinamide adenine dinucleotide phosphate + D-Serine <=> 2-Aminomalonate semialdehyde + H+ + Nicotinamide adenine dinucleotide phosphate - reduced  (cytosol)
   Genes: ydfG [b1539]

2. L-serine dehydrogenase, EC 1.1.1.276
   Nicotinamide adenine dinucleotide phosphate + L-Serine <=> 2-Aminomalonate semialdehyde + H+ + Nicotinamide adenine dinucleotide phosphate - reduced  (cytosol)
   Genes: ydfG [b1539]

3. Glycerate kinase, EC 2.7.1.165, 2.7.1.31
   ATP + (R)-Glycerate => D-Glycerate 2-phosphate + ADP + H+  (cytosol)
   Genes: garK [b3124]

4. N-methyltryptophan oxidase, EC 1.5.3.2
   N-Methyltryptophan + H2O + O2 => Formaldehyde + Hydrogen peroxide + L-Tryptophan  (cytosol)
   Genes: solA [b1059]

5. Phosphoglycerate dehydrogenase, EC 1.1.1.95
   3-Phospho-D-glycerate + Nicotinamide adenine dinucleotide => 3-Phosphohydroxypyruvate + H+ + Nicotinamide adenine dinucleotide - reduced  (cytosol)
   Genes: serA [b2913]

6. Phosphoserine transaminase, EC 2.6.1.52
   3-Phosphohydroxypyruvate + L-Glutamate => 2-Oxoglutarate + O-Phospho-L-serine  (cytosol)
   Genes: serC [b0907]

7. Phosphoserine phosphatase (L-serine), EC 3.1.3.3
   H2O + O-Phospho-L-serine => Phosphate + L-Serine  (cytosol)
   Genes: serB [b4388]

8. Glycine hydroxymethyltransferase, reversible, EC 2.1.2.1
   L-Serine + 5,6,7,8-Tetrahydrofolate <=> Glycine + H2O + 5,10-Methylenetetrahydrofolate  (cytosol)
   Genes: glyA [b2551]

9. Glycine C-acetyltransferase, EC 2.3.1.29, 2.3.1.37
   Acetyl-CoA + Glycine <=> L-2-Amino-3-oxobutanoate + Coenzyme A  (cytosol)
   Genes: kbl [b3617]

10. L-serine deaminase, EC 4.3.1.15, 4.3.1.17, 4.3.1.19
   L-Serine => Ammonium + Pyruvate  (cytosol)
   Genes: tdcG [b4471] or sdaA [b1814] or sdaB [b2797] or tnaA [b3708]

11. Phospho-L-serine phosphatase (periplasmic), EC 3.1.3.3
   H2O + O-Phospho-L-serine => Phosphate + L-Serine  (periplasm)
   Genes: aphA [b4055]

12. Sarcosine oxidase, EC 1.5.3.1
   H2O + O2 + Sarcosine => Formaldehyde + Glycine + Hydrogen peroxide  (cytosol)
   Genes: solA [b1059]

13. D-serine deaminase, EC 4.3.1.18
   D-Serine => Ammonium + Pyruvate  (cytosol)
   Genes: dsdA [b2366]

14. L-threonine dehydrogenase, EC 1.1.1.103
   Nicotinamide adenine dinucleotide + L-Threonine => L-2-Amino-3-oxobutanoate + H+ + Nicotinamide adenine dinucleotide - reduced  (cytosol)
   Genes: tdh [b3616]